A KEGG organism pathway
Organism: Corynebacterium vitaeruminis (Prokaryotes > Bacteria > Actinomycetota > Corynebacterium) (part 6 of 6)
The steps and any description are KEGG's general ones. This genome's genes are matched to them by orthology.

Further reactions
* O-Succinyl-L-homoserine <=> 2-Oxobutanoate. O-Succinyl-L-homoserine + H2O <=> 2-Oxobutanoate + Succinate + Ammonia (R00999, EC 2.5.1.48). Catalysed by cystathionine gamma-synthase: B843_10040.
* O-Succinyl-L-homoserine <=> L-Homocysteine. O-Succinyl-L-homoserine + Hydrogen sulfide <=> L-Homocysteine + Succinate (R01288, EC 2.5.1.48). Catalysed by cystathionine gamma-synthase: B843_10040.
* (Indol-3-yl)acetamide <=> Indole-3-acetate. (Indol-3-yl)acetamide + H2O <=> Indole-3-acetate + Ammonia (R03096, EC 3.5.1.4). Catalysed by amidase: B843_01605.
* 3-Hydroxyanthranilate <=> Cinnavalininate. 2 3-Hydroxyanthranilate + 4 Oxygen <=> Cinnavalininate + 2 Superoxide + 2 Hydrogen peroxide + 2 H+ (R02670, EC 1.11.1.6). Catalysed by catalase: B843_12285.
* Nicotinate D-ribonucleotide <=> Nicotinate. Nicotinate D-ribonucleotide + Diphosphate + ADP + Orthophosphate <=> Nicotinate + 5-Phospho-alpha-D-ribose 1-diphosphate + ATP + H2O + H+ (R01724, EC 6.3.4.21). Catalysed by nicotinate phosphoribosyltransferase: B843_10575.
* Nicotinate <=> Nicotinamide. Nicotinamide + H2O <=> Nicotinate + Ammonia (R01268, EC 3.5.1.19). Catalysed by nicotinamidase/pyrazinamidase: B843_10410.
* Nicotinate D-ribonucleotide <=> Deamino-NAD+. Deamino-NAD+ + H2O <=> AMP + Nicotinate D-ribonucleotide (R03004, EC 3.6.1.22). Catalysed by NAD+ diphosphatase: B843_03235.
* Nicotinate D-ribonucleotide <=> Nicotinate D-ribonucleoside. Nicotinate D-ribonucleotide + H2O <=> Nicotinate D-ribonucleoside + Orthophosphate (R03346, EC 3.1.3.5). Catalysed by 5'-nucleotidase: B843_00570.
* Nicotinate D-ribonucleoside <=> Nicotinate. Nicotinate D-ribonucleoside + Orthophosphate <=> Nicotinate + alpha-D-Ribose 1-phosphate + H+ (R02295, EC 2.4.2.1). Catalysed by purine-nucleoside phosphorylase: B843_09665.
* NAD+ <=> NADP+. ATP + NAD+ <=> ADP + NADP+ (R00104, EC 2.7.1.23). Catalysed by NAD+ kinase: ppnK (B843_06670).
* NAD+ <=> Nicotinamide. NAD+ + Histone N6-acetyl-L-lysine + H2O <=> Nicotinamide + Histone-L-lysine + O-Acetyl-ADP-ribose + H+ (R10633, EC 2.3.1.286). Catalysed by NAD-dependent protein deacetylase/lipoamidase: B843_10280.
* NAD+ <=> Nicotinamide. NAD+ + Protein N6-acetyl-L-lysine + H2O <=> Nicotinamide + Protein lysine + O-Acetyl-ADP-ribose + H+ (R10634, EC 2.3.1.286). Catalysed by NAD-dependent protein deacetylase/lipoamidase: B843_10280.
* dGDP <=> dGTP. dGTP + Pyruvate <=> dGDP + Phosphoenolpyruvate (R01858, EC 2.7.1.40). Catalysed by pyruvate kinase: B843_08695, B843_12280.
* dGDP <=> dGMP. ATP + dGMP <=> ADP + dGDP (R02090, EC 2.7.4.8). Catalysed by guanylate kinase: gmk.
* dCDP <=> dCMP. ATP + dCMP <=> ADP + dCDP (R01665, EC 2.7.4.25). Catalysed by CMP/dCMP kinase: cmk.
* L-Alanine <=> Pyruvate. L-Alanine + NAD+ + H2O <=> Pyruvate + Ammonia + NADH + H+ (R00396, EC 1.4.1.1). Catalysed by alanine dehydrogenase: B843_10065.
* L-Alanine <=> D-Alanine (R00401, EC 5.1.1.1). Catalysed by alanine racemase: alr (B843_02560).
* 4-Guanidinobutanamide <=> 4-Guanidinobutanoate. 4-Guanidinobutanamide + H2O <=> 4-Guanidinobutanoate + Ammonia (R03180, EC 3.5.1.4). Catalysed by amidase: B843_01605.
* Indole <=> L-Tryptophan. L-Serine + Indole <=> L-Tryptophan + H2O (R00674, EC 4.2.1.20). Catalysed by tryptophan synthase alpha chain: trpA; tryptophan synthase beta chain: B843_12805, B843_12830.
* Pyridoxamine phosphate <=> Pyridoxamine. ATP + Pyridoxamine <=> ADP + Pyridoxamine phosphate (R02493, EC 2.7.1.35). Catalysed by pyridoxine kinase: B843_09525.
* D-Gluconic acid <=> 6-Phospho-D-gluconate. ATP + D-Gluconic acid <=> ADP + 6-Phospho-D-gluconate (R01737, EC 2.7.1.12). Catalysed by gluconokinase: B843_06530.
* O-Phospho-L-serine <=> L-Cysteine. O-Phospho-L-serine + Hydrogen sulfide <=> L-Cysteine + Orthophosphate (R07274, EC 2.5.1.47). Catalysed by cysteine synthase: B843_10705.
* Thymine <=> Thymidine. Thymidine + Orthophosphate <=> Thymine + 2-Deoxy-D-ribose 1-phosphate (R01570, EC 2.4.2.4). Catalysed by thymidine phosphorylase: deoA (B843_09690).
* dTTP <=> dTMP. dTTP + H2O <=> dTMP + Diphosphate (R11323, EC 3.6.1.-). Catalysed by nucleoside triphosphate pyrophosphatase: B843_02920.
* Thymidine <=> dTMP. dTMP + H2O <=> Thymidine + Orthophosphate (R01569, EC 3.1.3.5). Catalysed by 5'-nucleotidase: B843_00570.
* 7,8-Diaminononanoate <=> 8-Amino-7-(carboxyamino)nonanoate. 7,8-Diaminononanoate + CO2 <=> 8-Amino-7-(carboxyamino)nonanoate (R12933, EC 6.3.3.3). Catalysed by dethiobiotin synthetase: B843_06720, B843_06735.
* 3-Hydroxypimeloyl-CoA <=> 3-Oxopimeloyl-CoA. 3-Hydroxypimeloyl-CoA + NAD+ <=> 3-Oxopimeloyl-CoA + NADH + H+ (R05305, EC 1.1.1.35). Catalysed by 3-hydroxyacyl-CoA dehydrogenase: B843_01190.
* Biotin <=> Biotinyl-5'-AMP. ATP + Biotin <=> Diphosphate + Biotinyl-5'-AMP (R01074, EC 6.3.4.15). Catalysed by BirA family transcriptional regulator, biotin operon repressor / biotin---[acetyl-CoA-carboxylase] ligase: B843_02950.
* Biotinyl-5'-AMP <=> Holo-[carboxylase]. Biotinyl-5'-AMP + Apo-[carboxylase] <=> AMP + Holo-[carboxylase] (R05145, EC 6.3.4.15). Catalysed by BirA family transcriptional regulator, biotin operon repressor / biotin---[acetyl-CoA-carboxylase] ligase: B843_02950.
* Urea <=> HCO3-. Urea + 2 H2O <=> HCO3- + 2 Ammonia (R13420, EC 3.5.1.5). Catalysed by urease subunit alpha: ureC (B843_01145); urease subunit beta: B843_01150; urease subunit gamma: B843_01155.
* HCO3- <=> CO2. HCO3- + H+ <=> CO2 + H2O (R10092, EC 4.2.1.1). Catalysed by carbonic anhydrase: B843_11125.
* ADP-glucose <=> alpha-Maltose 1-phosphate. ADP-glucose + D-Glucose 1-phosphate <=> ADP + alpha-Maltose 1-phosphate (R11530, EC 2.4.1.342). Catalysed by alpha-maltose-1-phosphate synthase: B843_05365.
* alpha-Maltose 1-phosphate <=> Amylose. alpha-Maltose 1-phosphate + Amylose(n) <=> Orthophosphate + Amylose(n+2) (R09994, EC 2.4.99.16). Catalysed by starch synthase (maltosyl-transferring): B843_05905.
* Maltose <=> D-Glucose. Maltose + H2O <=> 2 D-Glucose (R00028, EC 3.2.1.20). Catalysed by alpha-glucosidase: B843_02250.
* Maltose <=> D-Glucose. Amylose + n D-Glucose <=> n Maltose (R05196, EC 2.4.1.25). Catalysed by 4-alpha-glucanotransferase: B843_09575.
* Maltose <=> alpha-Maltose 1-phosphate. ATP + Maltose <=> ADP + alpha-Maltose 1-phosphate (R09945, EC 2.7.1.175). Catalysed by maltokinase: B843_09600.
* Tetrahydrobiopterin <=> 7,8-Dihydrobiopterin. Tetrahydrobiopterin + NADP+ <=> 7,8-Dihydrobiopterin + NADPH + H+ (R11765, EC 1.5.1.3). Catalysed by dihydrofolate reductase: B843_04345.
* Reduced FMN <=> FMN. Reduced FMN + NADP+ <=> FMN + NADPH + H+ (R05706, EC 1.5.1.38). Catalysed by FMN reductase: B843_03210, B843_07680; FMN reductase (NADPH): B843_04770.
* 5-Oxoproline <=> L-Glutamate. ATP + 5-Oxoproline + 2 H2O <=> ADP + Orthophosphate + L-Glutamate (R00251, EC 3.5.2.9). Catalysed by 5-oxoprolinase (ATP-hydrolysing) subunit A: B843_05060.
* Propanoate <=> Propanoyl-CoA. ATP + Propanoate + CoA <=> AMP + Diphosphate + Propanoyl-CoA (R00925, EC 6.2.1.1). Catalysed by acetyl-CoA synthetase: B843_04810.
* Propanoate <=> Propanoyl phosphate. ATP + Propanoate <=> ADP + Propanoyl phosphate (R01353, EC 2.7.2.1). Catalysed by acetate kinase: B843_11455.
* D-Tagatose 6-phosphate <=> D-Tagatose 1,6-bisphosphate. D-Tagatose 6-phosphate + ATP <=> D-Tagatose 1,6-bisphosphate + ADP (R03236, EC 2.7.1.11). Catalysed by ATP-dependent phosphofructokinase / diphosphate-dependent phosphofructokinase: B843_06020.
* myo-Inositol 4-phosphate <=> myo-Inositol. myo-Inositol 4-phosphate + H2O <=> myo-Inositol + Orthophosphate (R01186, EC 3.1.3.25). Catalysed by myo-inositol-1(or 4)-monophosphatase: B843_07900, B843_08725.
* 3,4-Dihydroxymandelaldehyde <=> 3,4-Dihydroxyphenylethyleneglycol. 3,4-Dihydroxyphenylethyleneglycol + NAD+ <=> 3,4-Dihydroxymandelaldehyde + NADH + H+ (R04880, EC 1.1.1.1). Catalysed by alcohol dehydrogenase, propanol-preferring: B843_11715.
* Creatinine <=> Creatine. Creatinine + H2O <=> Creatine (R01884, EC 3.5.2.10). Catalysed by creatinine amidohydrolase: B843_00380.
* Creatinine <=> N-Methylhydantoin. Creatinine + H2O <=> N-Methylhydantoin + Ammonia (R02922, EC 3.5.4.21). Catalysed by cytosine/creatinine deaminase: B843_00390.
* L-Glutamate 5-semialdehyde <=> L-Glutamate. L-Glutamate 5-semialdehyde + NAD+ + H2O <=> L-Glutamate + NADH + H+ (R00245, EC 1.2.1.88). Catalysed by RHH-type transcriptional regulator, proline utilization regulon repressor / proline dehydrogenase / delta 1-pyrroline-5-carboxylate dehydrogenase: B843_08195.
* 3'-Phosphoadenylyl sulfate <=> Adenylyl sulfate. 3'-Phosphoadenylyl sulfate + H2O <=> Adenylyl sulfate + Orthophosphate (R00508, EC 3.1.3.7). Catalysed by 3'(2'), 5'-bisphosphate nucleotidase: B843_04355; bifunctional oligoribonuclease and PAP phosphatase NrnA: B843_08240.
* UDP-L-arabinose <=> UDP-L-arabinofuranose (R09009, EC 5.4.99.9). Catalysed by UDP-galactopyranose mutase: B843_12175.
* Raffinose <=> Melibiose. Raffinose + H2O <=> Melibiose + D-Fructose (R02410, EC 3.2.1.26). Catalysed by beta-fructofuranosidase: B843_02280, B843_05355.
* Stachyose <=> D-Gal alpha 1->6D-Gal alpha 1->6D-Glucose. Stachyose + H2O <=> D-Gal alpha 1->6D-Gal alpha 1->6D-Glucose + D-Fructose (R03635, EC 3.2.1.26). Catalysed by beta-fructofuranosidase: B843_02280, B843_05355.
* sn-Glycerol 3-phosphate <=> Glycerol. sn-Glycerol 3-phosphate + H2O <=> Glycerol + Orthophosphate (R00841, EC 3.1.3.21). Catalysed by glycerol-1-phosphatase: B843_06655.
* sn-Glycerol 3-phosphate <=> Glycerone phosphate. sn-Glycerol 3-phosphate + NAD+ <=> Glycerone phosphate + NADH + H+ (R00842, EC 1.1.1.94). Catalysed by glycerol-3-phosphate dehydrogenase (NAD(P)+): gpsA (B843_06290).
* sn-Glycerol 3-phosphate <=> Glycerone phosphate. sn-Glycerol 3-phosphate + NADP+ <=> Glycerone phosphate + NADPH + H+ (R00844, EC 1.1.1.94). Catalysed by glycerol-3-phosphate dehydrogenase (NAD(P)+): gpsA.
* sn-Glycerol 3-phosphate <=> Glycerol. ATP + Glycerol <=> ADP + sn-Glycerol 3-phosphate (R00847, EC 2.7.1.30). Catalysed by glycerol kinase: glpK (B843_12185).
* Ethanolamine <=> Acetaldehyde. Ethanolamine <=> Acetaldehyde + Ammonia (R00749, EC 4.3.1.7). Catalysed by ethanolamine ammonia-lyase large subunit: B843_02700; ethanolamine ammonia-lyase small subunit: B843_02695.
* CDP-diacylglycerol <=> Phosphatidylglycerophosphate. CDP-diacylglycerol + sn-Glycerol 3-phosphate <=> CMP + Phosphatidylglycerophosphate (R01801, EC 2.7.8.5). Catalysed by CDP-diacylglycerol---glycerol-3-phosphate 3-phosphatidyltransferase: B843_08135.
* Cardiolipin <=> Phosphatidylglycerol. 2 Phosphatidylglycerol <=> Cardiolipin + Glycerol (R07390, EC 2.7.8.-). Catalysed by cardiolipin synthase A/B: B843_11405.
* D-Glucose 6-phosphate <=> D-Glucose. ATP + D-Glucose <=> ADP + D-Glucose 6-phosphate (R00299, EC 2.7.1.2). Catalysed by glucokinase: B843_09075.
* D-Glucose 6-phosphate <=> D-Fructose 6-phosphate (R00771, EC 5.3.1.9). Catalysed by glucose-6-phosphate isomerase: pgi.
* D-Glucose 6-phosphate <=> 1D-myo-Inositol 3-phosphate (R07324, EC 5.5.1.4). Catalysed by myo-inositol-1-phosphate synthase: B843_11630.
* Cys-Gly <=> Glycine + L-Cysteine. Cys-Gly + H2O <=> L-Cysteine + Glycine (R00899, EC 3.4.11.1, 3.4.11.2). Catalysed by leucyl aminopeptidase: B843_09160; aminopeptidase N: B843_10030, B843_12010.
* R-S-Cysteinylglycine <=> S-Substituted L-cysteine. R-S-Cysteinylglycine + H2O <=> S-Substituted L-cysteine + Glycine (R04951, EC 3.4.11.1, 3.4.11.2). Catalysed by leucyl aminopeptidase: B843_09160; aminopeptidase N: B843_10030, B843_12010.
* Glutathione disulfide <=> Glutathione. Hydrogen peroxide + 2 Glutathione <=> Glutathione disulfide + 2 H2O (R00274, EC 1.11.1.9). Catalysed by glutathione peroxidase: B843_10935.
* Nitroalkane <=> Nitrite. Ethylnitronate + Oxygen + Reduced FMN <=> Acetaldehyde + Nitrite + FMN + H2O (R00025, EC 1.13.12.16). Catalysed by nitronate monooxygenase: B843_04855.
* (R,R)-Tartaric acid <=> Oxaloacetate. (R,R)-Tartaric acid <=> Oxaloacetate + H2O (R00339, EC 4.2.1.32). Catalysed by L(+)-tartrate dehydratase alpha subunit: B843_10925; L(+)-tartrate dehydratase beta subunit: B843_10920.
* L-Asparagine <=> L-Aspartate. L-Asparagine + H2O <=> L-Aspartate + Ammonia (R00485, EC 3.5.1.1). Catalysed by L-asparaginase: B843_08885.
* L-Asparagine <=> L-Aspartate. ATP + L-Aspartate + L-Glutamine + H2O <=> AMP + Diphosphate + L-Asparagine + L-Glutamate (R00578, EC 6.3.5.4). Catalysed by asparagine synthase (glutamine-hydrolysing): B843_09120.
* ITP <=> IMP. ITP + H2O <=> IMP + Diphosphate (R00720, EC 3.6.1.66). Catalysed by XTP/dITP diphosphohydrolase: B843_10530.
* ITP <=> IDP. ATP + IDP <=> ADP + ITP (R00722, EC 2.7.4.6). Catalysed by nucleoside-diphosphate kinase: ndk.
* Ethanol <=> Acetaldehyde. Ethanol + NADP+ <=> Acetaldehyde + NADPH + H+ (R00746, EC 1.1.1.2). Catalysed by alcohol dehydrogenase (NADP+): B843_06005, B843_11725.
* Ethanol <=> Acetaldehyde. Ethanol + NAD+ <=> Acetaldehyde + NADH + H+ (R00754, EC 1.1.1.1). Catalysed by alcohol dehydrogenase, propanol-preferring: B843_11715.
* Dolichyl phosphate D-mannose <=> GDP-mannose + Dolichyl phosphate. GDP-mannose + Dolichyl phosphate <=> GDP + Dolichyl phosphate D-mannose (R01009, EC 2.4.1.83). Catalysed by dolichol-phosphate mannosyltransferase: B843_06940.
* D-Ribose <=> D-Ribose 5-phosphate. ATP + D-Ribose <=> ADP + D-Ribose 5-phosphate (R01051, EC 2.7.1.15). Catalysed by ribokinase: B843_12345.
* O-Acetyl-L-homoserine <=> L-Homocysteine. O-Acetyl-L-homoserine + Hydrogen sulfide <=> L-Homocysteine + Acetate (R01287, EC 2.5.1.49). Catalysed by O-acetylhomoserine (thiol)-lyase: B843_02800, B843_12385.
* 5-Methylcytosine <=> Thymine. 5-Methylcytosine + H2O <=> Thymine + Ammonia (R01411, EC 3.5.4.1). Catalysed by cytosine/creatinine deaminase: B843_00390.
* Cob(I)alamin <=> Cobamide coenzyme. ATP + Cob(I)alamin <=> Triphosphate + Cobamide coenzyme (R01492, EC 2.5.1.17). Catalysed by cob(I)alamin adenosyltransferase: B843_10695; cob(I)alamin adenosyltransferase: B843_08305.
* Deoxycytidine <=> dCMP. dCMP + H2O <=> Deoxycytidine + Orthophosphate (R01664, EC 3.1.3.5). Catalysed by 5'-nucleotidase: B843_00570.
* Pyridoxal <=> Pyridoxine. Pyridoxine + NADP+ <=> Pyridoxal + NADPH + H+ (R01708, EC 1.1.1.65). Catalysed by pyridoxine 4-dehydrogenase: B843_02075.
* (R)-S-Lactoylglutathione <=> (R)-Lactate. (R)-S-Lactoylglutathione + H2O <=> Glutathione + (R)-Lactate (R01736, EC 3.1.2.6). Catalysed by hydroxyacylglutathione hydrolase: B843_07700.
* O-Acetyl-L-homoserine <=> L-Homoserine. Acetyl-CoA + L-Homoserine <=> CoA + O-Acetyl-L-homoserine (R01776, EC 2.3.1.31). Catalysed by homoserine O-acetyltransferase/O-succinyltransferase: metX.
* O-Acetyl-L-homoserine <=> L-Homocysteine. O-Acetyl-L-homoserine + Thiosulfate + Thioredoxin + H+ <=> L-Homocysteine + Sulfite + Thioredoxin disulfide + Acetate (R02026). Catalysed by cystathionine gamma-synthase: B843_10040; O-acetylhomoserine (thiol)-lyase: B843_02800, B843_12385.
* Mannitol <=> D-Mannitol 1-phosphate. D-Mannitol 1-phosphate + H2O <=> Mannitol + Orthophosphate (R02167, EC 3.1.3.22). Catalysed by mannitol-1-/sugar-/sorbitol-6-phosphatase: B843_03030.
* (S)-Lactaldehyde <=> (S)-Lactate. (S)-Lactaldehyde + NAD+ + H2O <=> (S)-Lactate + NADH + H+ (R01446, EC 1.2.1.22). Catalysed by lactaldehyde dehydrogenase / glycolaldehyde dehydrogenase: B843_00150.
* Nicotinamide-beta-riboside <=> Nicotinamide. Nicotinamide-beta-riboside + Orthophosphate <=> Nicotinamide + alpha-D-Ribose 1-phosphate (R02294, EC 2.4.2.1). Catalysed by purine-nucleoside phosphorylase: B843_09665.
* Nicotinamide-beta-riboside <=> Nicotinamide D-ribonucleotide. Nicotinamide D-ribonucleotide + H2O <=> Nicotinamide-beta-riboside + Orthophosphate (R02323, EC 3.1.3.5). Catalysed by 5'-nucleotidase: B843_00570.
* Nicotinamide D-ribonucleotide <=> NAD+. NAD+ + H2O <=> AMP + Nicotinamide D-ribonucleotide (R00103, EC 3.6.1.22). Catalysed by NAD+ diphosphatase: B843_03235.
* Nicotinamide D-ribonucleotide <=> NAD+. ATP + Nicotinamide D-ribonucleotide <=> Diphosphate + NAD+ (R00137, EC 2.7.7.18). Catalysed by nicotinate-nucleotide adenylyltransferase: nadD.
* Nicotinamide D-ribonucleotide <=> Nicotinate D-ribonucleotide. Nicotinamide D-ribonucleotide + H2O <=> Nicotinate D-ribonucleotide + Ammonia (R02322, EC 3.5.1.42). Catalysed by nicotinamide-nucleotide amidase: B843_08130.
* Deoxycytidine <=> Deoxyuridine. Deoxycytidine + H2O <=> Deoxyuridine + Ammonia (R02485, EC 3.5.4.5). Catalysed by cytidine deaminase: B843_09685.
* Deoxyuridine <=> dUMP. dUMP + H2O <=> Deoxyuridine + Orthophosphate (R02102, EC 3.1.3.5). Catalysed by 5'-nucleotidase: B843_00570.
* Deoxyuridine <=> Uracil. Deoxyuridine + Orthophosphate <=> Uracil + 2-Deoxy-D-ribose 1-phosphate (R02484, EC 2.4.2.4, 2.4.2.1). Catalysed by thymidine phosphorylase: deoA; purine-nucleoside phosphorylase: B843_09665.
* beta-D-Fructose 6-phosphate <=> alpha-D-Glucose 6-phosphate. alpha-D-Glucose 6-phosphate <=> beta-D-Fructose 6-phosphate (R02740, EC 5.3.1.9). Catalysed by glucose-6-phosphate isomerase: pgi.
* 2-Deoxy-D-ribose 5-phosphate <=> D-Glyceraldehyde 3-phosphate. 2-Deoxy-D-ribose 5-phosphate <=> D-Glyceraldehyde 3-phosphate + Acetaldehyde (R01066, EC 4.1.2.4). Catalysed by deoxyribose-phosphate aldolase: B843_01775, B843_09695.
* 2-Deoxy-D-ribose 5-phosphate <=> Deoxyribose. 2-Deoxy-D-ribose 5-phosphate + ADP <=> Deoxyribose + ATP (R02750, EC 2.7.1.15). Catalysed by ribokinase: B843_12345.
* 3-Oxoacyl-[acyl-carrier protein] <=> (3R)-3-Hydroxyacyl-[acyl-carrier protein]. (3R)-3-Hydroxyacyl-[acyl-carrier protein] + NADP+ <=> 3-Oxoacyl-[acyl-carrier protein] + NADPH + H+ (R02767, EC 1.1.1.100). Catalysed by 3-oxoacyl-[acyl-carrier protein] reductase: fabG.
* UDP-N-acetylmuramoyl-L-alanine <=> UDP-N-acetylmuramoyl-L-alanyl-D-glutamate. ATP + UDP-N-acetylmuramoyl-L-alanine + D-Glutamate <=> ADP + Orthophosphate + UDP-N-acetylmuramoyl-L-alanyl-D-glutamate (R02783, EC 6.3.2.9). Catalysed by UDP-N-acetylmuramoylalanine--D-glutamate ligase: murD (B843_08965).
* UDP-N-acetylmuramoyl-L-alanyl-gamma-D-glutamyl-L-lysine <=> UDPMurNAc(oyl-L-Ala-D-gamma-Glu-L-Lys-D-Ala-D-Ala). ATP + UDP-N-acetylmuramoyl-L-alanyl-gamma-D-glutamyl-L-lysine + D-Alanyl-D-alanine <=> ADP + Orthophosphate + UDPMurNAc(oyl-L-Ala-D-gamma-Glu-L-Lys-D-Ala-D-Ala) (R04573, EC 6.3.2.10). Catalysed by UDP-N-acetylmuramoyl-tripeptide--D-alanyl-D-alanine ligase: B843_08975.
* UDPMurNAc(oyl-L-Ala-D-gamma-Glu-L-Lys-D-Ala-D-Ala) <=> MurAc(oyl-L-Ala-D-gamma-Glu-L-Lys-D-Ala-D-Ala)-diphospho-undecaprenol. UDPMurNAc(oyl-L-Ala-D-gamma-Glu-L-Lys-D-Ala-D-Ala) + di-trans,poly-cis-Undecaprenyl phosphate <=> UMP + MurAc(oyl-L-Ala-D-gamma-Glu-L-Lys-D-Ala-D-Ala)-diphospho-undecaprenol (R05629, EC 2.7.8.13). Catalysed by phospho-N-acetylmuramoyl-pentapeptide-transferase: mraY.
* MurAc(oyl-L-Ala-D-gamma-Glu-L-Lys-D-Ala-D-Ala)-diphospho-undecaprenol <=> Undecaprenyl-diphospho-N-acetylmuramoyl-(N-acetylglucosamine)-L-alanyl-gamma-D-glutamyl-L-lysyl-D-alanyl-D-alanine. MurAc(oyl-L-Ala-D-gamma-Glu-L-Lys-D-Ala-D-Ala)-diphospho-undecaprenol + UDP-N-acetyl-alpha-D-glucosamine <=> Undecaprenyl-diphospho-N-acetylmuramoyl-(N-acetylglucosamine)-L-alanyl-gamma-D-glutamyl-L-lysyl-D-alanyl-D-alanine + UDP (R05662, EC 2.4.1.227). Catalysed by UDP-N-acetylglucosamine--N-acetylmuramyl-(pentapeptide) pyrophosphoryl-undecaprenol N-acetylglucosamine transferase: murG.
* Undecaprenyl-diphospho-N-acetylmuramoyl-(N-acetylglucosamine)-L-alanyl-gamma-D-glutamyl-L-lysyl-D-alanyl-D-alanine <=> Undecaprenyl-diphospho-N-acetylmuramoyl-(N-acetylglucosamine)-L-alanyl-D-isoglutaminyl-L-lysyl-D-alanyl-D-alanine. ATP + Undecaprenyl-diphospho-N-acetylmuramoyl-(N-acetylglucosamine)-L-alanyl-gamma-D-glutamyl-L-lysyl-D-alanyl-D-alanine + Ammonia <=> ADP + Orthophosphate + Undecaprenyl-diphospho-N-acetylmuramoyl-(N-acetylglucosamine)-L-alanyl-D-isoglutaminyl-L-lysyl-D-alanyl-D-alanine (R05030, EC 6.3.5.13). Catalysed by lipid II isoglutaminyl synthase (glutamine-hydrolysing): B843_01375; lipid II isoglutaminyl synthase (glutamine-hydrolysing): B843_01380.
* XTP <=> Xanthosine 5'-phosphate. XTP + H2O <=> Xanthosine 5'-phosphate + Diphosphate (R02720, EC 3.6.1.66). Catalysed by XTP/dITP diphosphohydrolase: B843_10530.
* Pantetheine <=> Pantetheine 4'-phosphate. ATP + Pantetheine <=> ADP + Pantetheine 4'-phosphate (R02971, EC 2.7.1.33). Catalysed by type I pantothenate kinase: B843_04995.
* 3-Mercaptolactate <=> Mercaptopyruvate. 3-Mercaptolactate + NAD+ <=> Mercaptopyruvate + NADH + H+ (R03104, EC 1.1.1.27). Catalysed by L-lactate dehydrogenase: ldh.
* UDP-N-acetylmuramoyl-L-alanine <=> UDP-N-acetylmuramate. ATP + UDP-N-acetylmuramate + L-Alanine <=> ADP + Orthophosphate + UDP-N-acetylmuramoyl-L-alanine (R03193, EC 6.3.2.8). Catalysed by UDP-N-acetylmuramate--alanine ligase: murC (B843_08950).
* O-Acetyl-L-homoserine <=> L-Cystathionine. O-Acetyl-L-homoserine + L-Cysteine <=> L-Cystathionine + Acetate (R03217, EC 2.5.1.48). Catalysed by cystathionine gamma-synthase: B843_10040.
* 2-Carboxy-2,5-dihydro-5-oxofuran-2-acetate <=> 2-Oxo-2,3-dihydrofuran-5-acetate. 2-Carboxy-2,5-dihydro-5-oxofuran-2-acetate <=> 2-Oxo-2,3-dihydrofuran-5-acetate + CO2 (R03470, EC 4.1.1.44). Catalysed by 4-carboxymuconolactone decarboxylase: B843_00255, B843_02680.
* Cyanate <=> Carbamate. Cyanate + H+ + HCO3- <=> CO2 + Carbamate (R03546, EC 4.2.1.104). Catalysed by cyanate lyase: B843_03800.
* Carbamate <=> Carbamoyl phosphate. ATP + Carbamate <=> ADP + Carbamoyl phosphate (R01395, EC 6.3.5.5). Catalysed by carbamoyl-phosphate synthase large subunit: carB; carbamoyl-phosphate synthase small subunit: B843_07535.
* D-Allose 6-phosphate <=> D-Allulose 6-phosphate (R09030, EC 5.3.1.6). Catalysed by ribose 5-phosphate isomerase B: B843_10015.
* L-Selenocysteine <=> L-Alanine + Hydrogen selenide. L-Selenocysteine + Reduced acceptor <=> Hydrogen selenide + L-Alanine + Acceptor (R03599, EC 4.4.1.16). Catalysed by cysteine desulfurase / selenocysteine lyase: B843_07325.
* Glutaminyl-tRNA <=> L-Glutamyl-tRNA(Gln). Glutaminyl-tRNA + L-Glutamate + Orthophosphate + ADP <=> L-Glutamyl-tRNA(Gln) + L-Glutamine + ATP + H2O (R03905, EC 6.3.5.7). Catalysed by aspartyl-tRNA(Asn)/glutamyl-tRNA(Gln) amidotransferase subunit A: gatA (B843_05995); aspartyl-tRNA(Asn)/glutamyl-tRNA(Gln) amidotransferase subunit B: gatB (B843_06030); aspartyl-tRNA(Asn)/glutamyl-tRNA(Gln) amidotransferase subunit C: gatC (B843_05990).
* 3-Hydroxyisovaleryl-CoA <=> 3-Methylcrotonyl-CoA. 3-Hydroxyisovaleryl-CoA <=> 3-Methylcrotonyl-CoA + H2O (R04137, EC 4.2.1.17). Catalysed by enoyl-CoA hydratase: B843_04785.
* (2S,3S)-3-Hydroxy-2-methylbutanoyl-CoA <=> 2-Methylbut-2-enoyl-CoA. (2S,3S)-3-Hydroxy-2-methylbutanoyl-CoA <=> 2-Methylbut-2-enoyl-CoA + H2O (R04204, EC 4.2.1.17). Catalysed by enoyl-CoA hydratase: B843_04785.
* 2-Methylbut-2-enoyl-CoA <=> (S)-2-Methylbutanoyl-CoA. (S)-2-Methylbutanoyl-CoA + Acceptor <=> 2-Methylbut-2-enoyl-CoA + Reduced acceptor (R03172, EC 1.3.8.5). Catalysed by short-chain 2-methylacyl-CoA dehydrogenase: B843_04475.
* O-1-Alk-1-enyl-2-acyl-sn-glycero-3-phosphoethanolamine <=> 1-Alkenyl-2-acylglycerol. O-1-Alk-1-enyl-2-acyl-sn-glycero-3-phosphoethanolamine + H2O <=> 1-Alkenyl-2-acylglycerol + Ethanolamine phosphate (R07381, EC 3.1.4.3). Catalysed by phospholipase C: B843_09760.
* L-Selenocysteine <=> L-Selenocystathionine. O-Phosphorylhomoserine + L-Selenocysteine <=> L-Selenocystathionine + Orthophosphate (R04944, EC 2.5.1.48). Catalysed by cystathionine gamma-synthase: B843_10040.
* L-Selenocystathionine <=> Selenohomocysteine. L-Selenocystathionine + H2O <=> Selenohomocysteine + Ammonia + Pyruvate (R04941, EC 4.4.1.13). Catalysed by cysteine-S-conjugate beta-lyase: B843_09625.
* Selenohomocysteine <=> L-Selenomethionine. Selenohomocysteine + 5-Methyltetrahydropteroyltri-L-glutamate <=> L-Selenomethionine + Tetrahydropteroyltri-L-glutamate (R09365, EC 2.1.1.13). Catalysed by 5-methyltetrahydrofolate--homocysteine methyltransferase: B843_07125.
* L-Selenomethionine <=> Selenomethionyl-tRNA(Met). ATP + L-Selenomethionine + tRNA(Met) <=> AMP + Diphosphate + Selenomethionyl-tRNA(Met) (R04773, EC 6.1.1.10). Catalysed by methionyl-tRNA synthetase: B843_04655.
* L-Selenocysteine <=> L-Selenocystathionine. O-Succinyl-L-homoserine + L-Selenocysteine <=> L-Selenocystathionine + Succinate (R04946, EC 2.5.1.48). Catalysed by cystathionine gamma-synthase: B843_10040.
* trans-3-Chloroallyl aldehyde <=> trans-3-Chloro-2-propene-1-ol. trans-3-Chloro-2-propene-1-ol + NAD+ <=> trans-3-Chloroallyl aldehyde + NADH + H+ (R05233, EC 1.1.1.1). Catalysed by alcohol dehydrogenase, propanol-preferring: B843_11715.
* cis-3-Chloroallyl aldehyde <=> cis-3-Chloro-2-propene-1-ol. cis-3-Chloro-2-propene-1-ol + NAD+ <=> cis-3-Chloroallyl aldehyde + NADH + H+ (R05234, EC 1.1.1.1). Catalysed by alcohol dehydrogenase, propanol-preferring: B843_11715.
* Cobalt-precorrin 3 <=> Cobalt-precorrin 4. Cobalt-precorrin 3 + S-Adenosyl-L-methionine <=> Cobalt-precorrin 4 + S-Adenosyl-L-homocysteine (R05809, EC 2.1.1.131). Catalysed by precorrin-2 C20-methyltransferase / precorrin-3B C17-methyltransferase: B843_06975.
* L-Allothreonine <=> Glycine. L-Allothreonine <=> Glycine + Acetaldehyde (R06171, EC 4.1.2.48). Catalysed by threonine aldolase: B843_00365.
* (R)-Lipoate <=> Lipoyl-AMP. ATP + (R)-Lipoate <=> Diphosphate + Lipoyl-AMP (R07770, EC 6.3.1.20). Catalysed by lipoate---protein ligase: B843_05135.
* (S)-2-Aminobutanoate <=> 2-Oxobutanoate. (S)-2-Aminobutanoate + 2-Oxoglutarate <=> 2-Oxobutanoate + L-Glutamate (R10991, EC 2.6.1.42). Catalysed by branched-chain amino acid aminotransferase: B843_09155.
* (R)-Lipoate <=> Enzyme N6-(lipoyl)lysine. ATP + (R)-Lipoate + [Lipoyl-carrier protein]-L-lysine <=> Protein N6-(lipoyl)lysine + AMP + Diphosphate (R11143, EC 6.3.1.20). Catalysed by lipoate---protein ligase: B843_05135.
* (R)-Lipoate <=> Lipoylprotein. ATP + (R)-Lipoate + Glycine cleavage system H <=> Lipoylprotein + AMP + Diphosphate (R12433, EC 6.3.1.20). Catalysed by lipoate---protein ligase: B843_05135.
* Dihydrolipoate <=> Dihydrolipoyl-AMP. ATP + Dihydrolipoate <=> Dihydrolipoyl-AMP + Diphosphate (R12434). Catalysed by lipoate---protein ligase: B843_05135.

Other genes on the map
* B843_05830: F0F1 ATP synthase subunit A [K02108]
* B843_05840: F0F1 ATP synthase subunit B [K02109]
* B843_05835: F0F1 ATP synthase subunit C [K02110]
* B843_05850: F0F1 ATP synthase subunit alpha [K02111; EC 7.1.2.2, 7.2.2.1]
* B843_05860: F0F1 ATP synthase subunit beta [K02112; EC 7.1.2.2, 7.2.2.1]
* B843_05845: F0F1 ATP synthase subunit delta [K02113]
* atpC (B843_05865): F0F1 ATP synthase subunit epsilon [K02114]
* B843_05855: F0F1 ATP synthase subunit gamma [K02115]
* B843_10595: cytochrome C oxidase subunit I [K02274; EC 7.1.1.9]
* B843_09115: cytochrome C oxidase subunit II [K02275; EC 7.1.1.9]
* B843_09105: cytochrome C oxidase subunit III [K02276; EC 7.1.1.9]
* B843_08985: Penicillin-binding protein [K03587; EC 3.4.16.4]
* B843_06895: NADH dehydrogenase [K03885; EC 1.6.5.9]
* B843_09100: ubiquinol-cytochrome C reductase cytochrome C subunit [K03889; EC 7.1.1.8]
* B843_09095: ubiquinol-cytochrome C reductase iron-sulfur protein [K03890; EC 7.1.1.8]
* B843_09090: ubiquinol-cytochrome C reductase cytochrome B subunit [K03891; EC 7.1.1.8]
* B843_00225: Penicillin-binding protein A [K05364]
* B843_02835: D-alanyl-D-alanine carboxypeptidase [K07258; EC 3.4.16.4]
* B843_11240: D-alanyl-D-alanine carboxypeptidase [K07259; EC 3.4.16.4, 3.4.21.-]
* B843_00725: arabinofuranosyl transferase A [K13686; EC 2.4.2.46]
* B843_02240: arabinofuranosyl transferase A [K13686; EC 2.4.2.46]
* B843_12095: hypothetical protein [K13687; EC 2.4.2.-]
* B843_03130: hypothetical protein [K22769; EC 1.14.19.-]
* B843_03125: Stearoyl-CoA 9-desaturase electron transfer partner [K22770]
* B843_09110: cytochrome c oxidase polypeptide 4 [K27109; EC 7.1.1.9]

Name of this pathway: Metabolic pathways - Corynebacterium vitaeruminis
KEGG pathway cvt01100

Modules complete in this genome
* Valine/isoleucine biosynthesis, pyruvate => valine / 2-oxobutanoate => isoleucine (M00019)
* Serine biosynthesis, glycerate-3P => serine (M00020)
* Cysteine biosynthesis, serine => cysteine (M00021)
* Shikimate pathway, phosphoenolpyruvate + erythrose-4P => chorismate (M00022)
* Tryptophan biosynthesis, chorismate => tryptophan (M00023)
* Tetrahydrofolate biosynthesis, GTP => THF (M00126)
* C10-C20 isoprenoid biosynthesis, bacteria (M00364)
* C10-C20 isoprenoid biosynthesis, archaea (M00365)
* Histidine biosynthesis, PRPP => histidine (M00026)
* Ornithine biosynthesis, glutamate => ornithine (M00028)
* De novo purine biosynthesis, PRPP + glutamine => IMP (M00048)
* Adenine ribonucleotide biosynthesis, IMP => ADP,ATP (M00049)
* Guanine ribonucleotide biosynthesis, IMP => GDP,GTP (M00050)
* Pyrimidine ribonucleotide biosynthesis, UMP => UDP/UTP,CDP/CTP (M00052)
* Deoxyribonucleotide biosynthesis, ADP/GDP/CDP/UDP => dATP/dGTP/dCTP/dUTP (M00053)
* beta-Oxidation, acyl-CoA synthesis (M00086)
* C1-unit interconversion, prokaryotes (M00140)
* Citrate cycle, first carbon oxidation, oxaloacetate => 2-oxoglutarate (M00010)
* Citrate cycle, second carbon oxidation, 2-oxoglutarate => oxaloacetate (M00011)
* Glyoxylate cycle (M00012)
* Glycolysis, core module involving three-carbon compounds (M00002)
* Gluconeogenesis, oxaloacetate => fructose-6P (M00003)
* Pentose phosphate pathway (Pentose phosphate cycle) (M00004)
* PRPP biosynthesis, ribose-5P => PRPP (M00005)
* Pentose phosphate pathway, oxidative phase, glucose-6P => ribulose-5P (M00006)
* Glycolysis (Embden-Meyerhof pathway), glucose => pyruvate (M00001)
* NAD biosynthesis, aspartate => quinolinate => NAD (M00115)
* Pantothenate biosynthesis, valine/L-aspartate => pantothenate (M00119)
* Pentose phosphate pathway, non-oxidative phase, fructose-6P => ribose-5P (M00007)
* Citrate cycle (TCA cycle, Krebs cycle) (M00009)
* Proline biosynthesis, glutamate => proline (M00015)
* Lysine biosynthesis, succinyl-DAP pathway, aspartate => lysine (M00016)
* Methionine biosynthesis, aspartate => homoserine => methionine (M00017)
* Threonine biosynthesis, aspartate => homoserine => threonine (M00018)
* Coenzyme A biosynthesis, pantothenate => CoA (M00120)
* Cobalamin biosynthesis, cobyrinate a,c-diamide => cobalamin (M00122)
* Biotin biosynthesis, pimeloyl-ACP/CoA => biotin (M00123)
* C5 isoprenoid biosynthesis, non-mevalonate pathway (M00096)
* Propanoyl-CoA metabolism, propanoyl-CoA => succinyl-CoA (M00741)
* Cytochrome bc1 complex respiratory unit (M00151)
* Cytochrome c oxidase, prokaryotes (M00155)
* UDP-Glc biosynthesis, Glc => UDP-Glc (M00549)
* Glycine cleavage system (M00621)
* Galactose degradation, Leloir pathway, galactose => alpha-D-glucose-1P (M00632)
* UDP-Gal biosynthesis, Gal => UDP-Gal (M00554)
* Isoleucine biosynthesis, threonine => 2-oxobutanoate => isoleucine (M00570)
* F-type ATPase, prokaryotes and chloroplasts (M00157)
* Biotin biosynthesis, BioW pathway, pimelate => pimeloyl-CoA => biotin (M00577)
* Phosphate acetyltransferase-acetate kinase pathway, acetyl-CoA => acetate (M00579)
* Leucine biosynthesis, 2-oxoisovalerate => 2-oxoisocaproate (M00432)
* Fatty acid biosynthesis, elongation (M00083)
* CAM (Crassulacean acid metabolism), dark (M00168)
* Pyruvate oxidation, pyruvate => acetyl-CoA (M00307)
* Arginine biosynthesis, ornithine => arginine (M00844)
* Glycogen degradation, glycogen => glucose-6P (M00855)
* dTDP-L-Rha biosynthesis, Glc-1P => dTDP-L-Rha (M00793)
* Lipoic acid biosynthesis, plants and bacteria, octanoyl-ACP => dihydrolipoyl-E2/H (M00881)
* Pyrimidine deoxyribonucleotide biosynthesis, UDP => dTTP (M00938)
* Proline degradation, proline => glutamate (M00970)
* Heme biosynthesis, bacteria, glutamyl-tRNA => coproporphyrin III => heme (M00926)
* UDP-GlcNAc biosynthesis, prokaryotes, Fru-6P => UDP-GlcNAc (M00909)
* Pyridoxal phosphate biosynthesis, R5P + glyceraldehyde-3P + glutamine => pyridoxal-P (M00916)
* Thiamine salvage pathway, HMP/HET => TMP (M00899)
* UDP-MurNAc biosynthesis, Fru-6P => UDP-MurNAc (M00995)
* Galactofuranan biosynthesis, decaprenyl phosphate + UDP-GlcNAc (+ dTDP-Rha/UDP-Galf) => GL-5 (M00888)
* Mycolic acid biosynthesis, meromycolic acid + alpha-carboxyacyl-CoA + trehalose => TMM => TDM/mAGP/GMM (M00887)
* UDP-Galf biosynthesis, UDP-Glc => UDP-Galf (M01004)
* Methylcitrate cycle (M00982)
* GDP-Man biosynthesis, Fru-6P => GDP-Man (M01000)

Related pathways
* Glycolysis / Gluconeogenesis; Citrate cycle (TCA cycle); Pentose phosphate pathway; Pentose and glucuronate interconversions; Fructose and mannose metabolism; Galactose metabolism; Ascorbate and aldarate metabolism; Fatty acid biosynthesis; Fatty acid degradation; Ubiquinone and other terpenoid-quinone biosynthesis; Oxidative phosphorylation; Arginine biosynthesis; Purine metabolism; Pyrimidine metabolism; Alanine, aspartate and glutamate metabolism; Glycine, serine and threonine metabolism; Monobactam biosynthesis; Cysteine and methionine metabolism; Valine, leucine and isoleucine degradation; Valine, leucine and isoleucine biosynthesis; Lysine biosynthesis; Lysine degradation; Arginine and proline metabolism; Carbapenem biosynthesis; Histidine metabolism; Tyrosine metabolism; Phenylalanine metabolism; Benzoate degradation; Tryptophan metabolism; Phenylalanine, tyrosine and tryptophan biosynthesis; Novobiocin biosynthesis; beta-Alanine metabolism; Taurine and hypotaurine metabolism; Selenocompound metabolism; Cyanoamino acid metabolism; D-Amino acid metabolism; Glutathione metabolism; Starch and sucrose metabolism; Other types of O-glycan biosynthesis; Mannose type O-glycan biosynthesis; Amino sugar and nucleotide sugar metabolism; Streptomycin biosynthesis; Polyketide sugar unit biosynthesis; Acarbose and validamycin biosynthesis; O-Antigen nucleotide sugar biosynthesis; O-Antigen repeat unit biosynthesis; Exopolysaccharide biosynthesis; Peptidoglycan biosynthesis; Teichoic acid biosynthesis; Glycerolipid metabolism; Inositol phosphate metabolism; Glycerophospholipid metabolism; alpha-Linolenic acid metabolism; Pyruvate metabolism; Chloroalkane and chloroalkene degradation; Naphthalene degradation; Aminobenzoate degradation; Glyoxylate and dicarboxylate metabolism; Nitrotoluene degradation; Propanoate metabolism; Styrene degradation; Butanoate metabolism; C5-Branched dibasic acid metabolism; One carbon pool by folate; Methane metabolism; Thiamine metabolism; Riboflavin metabolism; Vitamin B6 metabolism; Nicotinate and nicotinamide metabolism; Pantothenate and CoA biosynthesis; Biotin metabolism; Lipoic acid metabolism; Folate biosynthesis; Porphyrin metabolism; Terpenoid backbone biosynthesis; Carotenoid biosynthesis; Pinene, camphor and geraniol degradation; Nitrogen metabolism; Sulfur metabolism; Biosynthesis of various antibiotics; Biosynthesis of unsaturated fatty acids
